Homo sapiens (matthiaskoenig/cy3sbml): Expanded DAG metabolism
Organism: Homo sapiens
5 reactions.
The model file names no subsystems; reactions are grouped by the subsystem or pathway that their identifiers have in BiGG, VMH, KEGG or MetaCyc, so a group may be only a fragment of its pathway.

1. PPAP 16 0 16 - 0 (PPAP_16_0_16_0)
   H2O + pa hs 16 0 16 - 0 -> Phosphate + dag hs 16 0 16 - 0  (cytosol)

2. PPAP 16 0 18 - 1 (PPAP_16_0_18_1)
   H2O + pa hs 16 0 18 - 1 -> Phosphate + diacylglycerol (homo sapiens, C16:0, C18:1) cytosol  (cytosol)

3. PPAP 16 0 18 - 2 (PPAP_16_0_18_2)
   pa hs 16 0 18 - 2 + H2O -> Phosphate + dag hs 16 0 18 - 2  (cytosol)

4. PPAP 18 1 18 - 1 (PPAP_18_1_18_1)
   H2O + pa hs 18 1 18 - 1 -> Phosphate + dag hs 18 1 18 - 1  (cytosol)

5. PPAP 18 1 18 - 2 (PPAP_18_1_18_2)
   H2O + pa hs 18 1 18 - 2 -> dag hs 18 1 18 - 2 + Phosphate  (cytosol)